AGORA2 Klebsiella pneumoniae subsp pneumoniae KPNIH23, a genome-scale metabolic model of Klebsiella pneumoniae subsp pneumoniae KPNIH23: subsystems with one or two reactions
Reactions are grouped by the subsystem they have in other AGORA2 strains.

Biosynthesis of 12-, 14- and 16-membered macrolides
- 10-Deoxymethymycin + H+ + NADPH + O2 -> H2O + Methymycin + NADP+ in the cytoplasm. 10-deoxymethymycin,reduced ferredoxin:oxygen oxidoreductase (methymycin-forming), encoded by WP_004151384.1.
- 10-Deoxymethymycin + H+ + NADPH + O2 -> H2O + NADP+ + Neomethymycin in the cytoplasm. 10-deoxymethymycin,reduced ferredoxin:oxygen oxidoreductase (neomethymycin-forming), encoded by WP_004151384.1.

Polycyclic aromatic hydrocarbon degradation
- 1-Hydroxy-2-naphthoate + 2 H+ + NADH + O2 -> 1,2-Naphthalenediol + CO2 + H2O + NAD+ in the cytoplasm. Salicylate hydroxylase (EC 1.14.13.1), encoded by KPNIH23_RS24470.
- H+ + NADH + O2 + Salicylic acid, o-Hydroxybenzoic acid -> Catechol + CO2 + H2O + NAD+ in the cytoplasm. salicylate,NADH:oxygen oxidoreductase (1-hydroxylating, decarboxylating) (EC 1.14.13.1), encoded by KPNIH23_RS24470.

Toluene degradation
- (Hydroxymethylphenyl)succinyl-CoA + NAD+ <-> Benzoylsuccinyl-CoA + H+ + NADH in the cytoplasm. (3S)-3-Hydroxyacyl-CoA:NAD+ oxidoreductase, encoded by KPNIH23_RS14945 or WP_071526697.1 or KPNIH23_RS07720 or KPNIH23_RS07965.
- 4-Methylmuconolactone <-> 3-Methylmuconolactone in the cytoplasm. 4-Carboxymethyl-4-methylbut-2-en-1,4-olide methylmutase, encoded by WP_004151322.1.

Carbon fixation pathways in prokaryotes
- 3-hydroxypropanoyl-CoA(4-) <-> H2O + acryloyl-CoA(4-) in the cytoplasm. 3-Hydroxypropionyl-CoA hydro-lyase, encoded by KPNIH23_RS14945 or KPNIH23_RS07720 or WP_002911425.1 or KPNIH23_RS23035.

alpha-Linolenic acid metabolism
- 8-[(1R,2R)-3-Oxo-2-{(Z)-pent-2-enyl}cyclopentyl]octanoate + NADP+ <-> 9(S),13(S)-12-Oxo-PDA + H+ + NADPH in the cytoplasm. 8-[(1R,2R)-3-oxo-2-{(Z)-pent-2-enyl}cyclopentyl]octanoate:NADP+ 4-oxidoreductase, encoded by WP_002902287.1.

Tropane, piperidine and pyridine alkaloid biosynthesis
- L-allysine -> H2O + H+ + 1-piperideine-6-carboxylate in the cytoplasm. 2-Aminoadipate 6-semialdehyde (EC 1.2.1.31, 1.4.1.18), encoded by KPNIH23_RS13040.

Glycine, serine and threonine metabolism
- 2-Aminobut-2-enoate + H2O <-> 2-Oxobutanoate + Ammonium in the cytoplasm. 2-Aminobut-2-enoate aminohydrolase (spontaneous), encoded by KPNIH23_RS11115.

Phosphonate and phosphinate metabolism
- (2-Aminoethyl)phosphonate + Pyruvate -> L-alanine + Phosphonoacetaldehyde in the cytoplasm. 2 aminoethylphosphonate pyruvate transaminase (EC 2.6.1.37), encoded by KPNIH23_RS03740.

Ether lipid metabolism
- Acyl coenzyme A + 1-Alkenylglycerophosphocholine <-> Choline plasmalogen + CoA + H+ in the cytoplasm. Acyl-CoA:1-O-alk-1-enyl-glycero-3-phosphocholine 2-O-acyltransferase, encoded by WP_002922462.1.

Stilbene, coumarine and lignin synthesis
- cis-beta-D-Glucosyl-2-hydroxycinnamate + H2O -> cis-2-coumarate + D-glucose + H+ in the cytoplasm. Beta-D-Glucosyl-2-Coumarinate Glucohydrolase (EC 3.2.1.21), encoded by KPNIH23_RS0128445.

Atrazine degradation
- Biuret + H2O <-> Allophanate + Ammonium in the cytoplasm. biuret amidohydrolase, encoded by WP_002919144.1 or KPNIH23_RS06465.
- Biuret + H2O + H+ <-> CO2 + Ammonium + Urea in the cytoplasm. Biuret amidohydrolase, encoded by KPNIH23_RS06465 or WP_002919144.1.

Transport, extracellular
- Benzamide [extracellular] <-> Benzamide [periplasm]. Benzamide diffusion extracellular to periplasm, no gene assigned.

C5-branched dibasic acid metabolism
- (3S)-Citryl-CoA <-> Acetyl-CoA + H+ + Oxaloacetate in the cytoplasm. (3S)-citryl-CoA oxaloacetate-lyase (acetyl-CoA-forming), encoded by KPNIH23_RS16825 or WP_002900669.1.

Oxidative phosphorylation
- 2 Ferrocytochrome C + Hydrogen peroxide + 2 H+ -> 2 Ferricytochrome c + 2 H2O in the cytoplasm. Cytochrome c peroxidase (EC 1.11.1.5), encoded by WP_002904972.1.
- H2O + Diphosphate -> H+ + 2 phosphate in the cytoplasm. Inorganic Diphosphatase (EC 3.6.1.1), encoded by KPNIH23_RS03575 or KPNIH23_RS21555 or WP_002886766.1.

Cyanoamino acid metabolism
- Cyanoglucoside + H2O <-> Cyanohydrin + D-glucose in the cytoplasm. Cyanoglycoside glucohydrolase, encoded by KPNIH23_RS0128445.
- (Z)-Phenylacetaldehyde oxime <-> Benzyl cyanide + H2O in the cytoplasm. (Z)-phenylacetaldehyde-oxime hydro-lyase, encoded by KPNIH23_RS18640 or WP_002884943.1 or KPNIH23_RS22755 or WP_002910887.1.

Biosynthesis of siderophore group nonribosomal peptides
- H2O + Isochorismate -> 2,3-Dihydro-2,3-dihydroxybenzoate + Pyruvate in the cytoplasm. isochorismatase (EC 3.3.2.1), encoded by KPNIH23_RS20835 or WP_002890202.1 or KPNIH23_RS23985 or WP_002893884.1.
- 2,3-Dihydro-2,3-dihydroxybenzoate + NAD+ <-> 2,3-Dihydroxybenzoate + H+ + NADH in the cytoplasm. 2,3-dihydro-2,3-dihydroxybenzoate dehydrogenase (EC 1.3.1.28), encoded by KPNIH23_RS20840.

Nicotine degradation
- 2,6-Dihydroxypseudooxynicotine + H2O <-> 2,6-Dihydroxypyridine + 4-Methylaminobutyrate + H+ in the cytoplasm. 2,6-dihydroxypseudooxynicotine hydrolase, encoded by KPNIH23_RS26190.
- 2,3-Dimethylmalate <-> Propionate + Pyruvate in the cytoplasm. 2,3-Dimethylmalate pyruvate-lyase, encoded by WP_002913098.1.

Diterpenoid biosynthesis
- 2-Oxoglutarate + Gibberellin A9 + O2 <-> CO2 + Gibberellin A4 + Succinate in the cytoplasm. (Gibberellin-9),2-oxoglutarate:oxygen oxidoreductase (3beta-hydroxylating), encoded by WP_002890197.1.
- 2-Oxoglutarate + Gibberellin 20 + O2 -> CO2 + Gibberellin 1 + Succinate in the cytoplasm. (Gibberellin-20),2-oxoglutarate:oxygen oxidoreductase (3beta-hydroxylating), encoded by WP_002890197.1.

Heparan sulfate degradation
- H2O + Lactulose -> D-Fructose + D-Galactose in the cytoplasm. B-galactosidase (Lactulose), encoded by 1168064.3.4185_12.peg or 1168064.3.4469_16.peg or 1168064.3.5048_12.peg.

tRNA Charging
- L-Glutamyl-tRNA(Glu) + H+ + NADPH -> L-Glutamate 1-semialdehyde + NADP+ + tRNA (Glu) in the cytoplasm. glutamyl-tRNA reductase (EC 1.2.1.70), encoded by WP_002910404.1 or KPNIH23_RS09535.
- ATP + L-glutamate + tRNA (Glu) -> AMP + L-Glutamyl-tRNA(Glu) + Diphosphate in the cytoplasm. Glutamyl-tRNA synthetase (EC 6.1.1.17), encoded by KPNIH23_RS15070.

Inorganic ion metabolism
- Mercury + NADP+ <-> H+ + Hg2+ + NADPH in the cytoplasm. Hg:NADP+ oxidoreductase, encoded by KPNIH23_RS08090.

Xylene degradation
- 2-Hydroxy-6-oxo-7-methylocta-2,4-dienoate + H2O <-> H+ + Isobutyrate, 2-Methylpropanoate + 2-Oxopent-4-enoate in the cytoplasm. 2-Hydroxy-6-oxo-7-methylocta-2,4-dienoate acylhydrolase, encoded by KPNIH23_RS26190.
- Acetate + H+ + 2-Oxopent-4-enoate <-> 2-Hydroxy-6-oxo-hept-2,4-dienoate + H2O in the cytoplasm. 2-hydroxymuconic semi-aldehyde (m-xylene), encoded by KPNIH23_RS26190.

Glycosphingolipid metabolism
- gibberellin A1(1-) + H2O -> GA2 + D-Galactose in the cytoplasm. Beta-Galactosidase (EC 3.2.1.23), encoded by KPNIH23_RS07620 or KPNIH23_RS06215 or WP_002892001.1 or KPNIH23_RS03390.

Arachidonic acid metabolism
- 5(S)-HPETE(1-) + 2 Reduced glutathione -> 5(S)-HETE + Oxidized glutathione + H2O in the cytoplasm. Glutathione Peroxidase (EC 1.11.1.9), encoded by KPNIH23_RS24985 or WP_002901230.1 or WP_002909084.1.

Histone phosphorylation
- Protein serine <-> [Protein]-D-serine in the cytoplasm. [Protein]-L-serine epimerase, encoded by KPNIH23_RS16090 or WP_002883026.1.
- ATP + Protein histidine -> ADP + H+ + Protein N-pros-phosphohistidine in the cytoplasm. ATP:protein-L-histidine N(pi)-phosphotransferase, encoded by WP_002913195.1 or KPNIH23_RS08675 or KPNIH23_RS27515.

Limonene and pinene degradation
- cis-2-Methyl-5-isopropylhexa-2,5-dienal + H2O + NAD+ <-> cis-2-Methyl-5-isopropylhexa-2,5-dienoic acid + 2 H+ + NADH in the cytoplasm. cis-2-Methyl-5-isopropylhexa-2,5-dienal dehydrogenase, encoded by WP_002905425.1 or KPNIH23_RS04980 or KPNIH23_RS25660 or WP_004172715.1 or WP_002913227.1.
- H2O + NAD+ + trans-2-Methyl-5-isopropylhexa-2,5-dienal <-> 2 H+ + NADH + trans-2-Methyl-5-isopropylhexa-2,5-dienoic acid in the cytoplasm. trans-2-Methyl-5-isopropylhexa-2,5-dienal dehydrogenase, encoded by WP_002905425.1 or KPNIH23_RS04980 or WP_004172715.1 or WP_002913227.1 or KPNIH23_RS25660.

Primary amine metabolism
- H2O + N-Methyl-2-oxoglutaramate <-> 2-Oxoglutarate + methylammonium in the cytoplasm. N-Methyl-2-oxoglutaramate methylamidohydrolase, encoded by WP_004151874.1.

D-Arginine and D-ornithine metabolism
- Ornithine <-> D-ornithinium(1+) in the cytoplasm. Ornithine racemase, encoded by KPNIH23_RS07720 or KPNIH23_RS14945.

Oxalate metabolism
- ATP + CoA + H+ + oxalate(2-) <-> AMP + oxalyl-CoA + Diphosphate in the cytoplasm. Oxalate:CoA ligase (AMP-forming) (EC 6.2.1.8), encoded by KPNIH23_RS26220.

Aminophosphonate metabolism
- H2O + Phosphonoacetaldehyde -> Acetaldehyde + phosphate in the cytoplasm. phosphonoacetaldehyde hydrolase (EC 3.11.1.1), encoded by WP_002923203.1 or KPNIH23_RS03745.

CoA catabolism
- H2O + pantetheine -> cysteaminium + (R)-Pantothenate in the cytoplasm. (R)-Pantetheine Amidohydrolase (EC 3.5.1.92), encoded by KPNIH23_RS14345 or KPNIH23_RS11315 or WP_002903056.1 or WP_002901538.1.
- N-[(R)-pantothenoyl]-L-cysteinate + ATP <-> N-((R)-4-Phosphopantothenoyl)-L-cysteine + ADP + H+ in the cytoplasm. ATP:Pantothenate 4-Phosphotransferase (EC 2.7.1.33), encoded by KPNIH23_RS01420.

Lipoate metabolism
- ATP + Lipoate <-> lipoyl-AMP(1-) + Diphosphate in the cytoplasm. RE1944 (EC 2.3.1.65), encoded by KPNIH23_RS09225 or KPNIH23_RS10650 or KPNIH23_RS09220.

Phosphatidylinositol phosphate metabolism
- H2O + 1-phosphatidyl-1D-myo-inositol 3-phosphate(3-) <-> 1-phosphatidyl-1D-myo-inositol(1-) + phosphate in the cytoplasm. RE3270C, encoded by WP_004140335.1.

Carbon fixation in photosynthetic organisms
- H2O + Sedoheptulose 1,7-bisphosphate -> phosphate + Sedoheptulose 7-phosphate in the cytoplasm. Sedoheptulose 1,7-bisphosphate 1-phosphohydrolase, encoded by KPNIH23_RS03960.

Isoquinoline alkaloid biosynthesis
- S-Adenosyl-L-methionine + Phospholipid olefinic fatty acid <-> S-Adenosyl-L-homocysteine + H+ + Phospholipid methylene fatty acid in the cytoplasm. S-Adenosyl-L-methionine:unsaturated-phospholipid methyltransferase, encoded by KPNIH23_RS07665.

Bile acid synthesis
- NAD+ + 5beta-cholestane-3alpha,7alpha,26-triol <-> H+ + NADH + 3alpha,7alpha-dihydroxy-5beta-cholestan-26-al in the cytoplasm. Alcohol Dehydrogenase Bile Acid Biosynthesis, encoded by WP_002901714.1 or KPNIH23_RS19005 or WP_004173351.1 or KPNIH23_RS24660 or WP_004151585.1 or WP_004151427.1 or KPNIH23_RS15675 or WP_002901258.1 or KPNIH23_RS25315 or WP_002886990.1 or KPNIH23_RS25135 or KPNIH23_RS03580 or WP_002904422.1 or KPNIH23_RS04880 or WP_004151164.1 or WP_004173730.1.